One subsystem of blankName (saracardoso/Metabolic_Models), a genome-scale metabolic model of Homo sapiens: 455 reactions and 65 genes (part 2 of 3).

162. Fatty Acid Beta Oxidation (C16:3->C16:4), Mitochondrial
   FAD + 4,7,10-Hexadecatrienoyl Coenzyme A → FADH2 + 2,4,7,10-Hexadecatetraenoyl Coenzyme A  (mitochondria)
   Genes: ACADVL
   Evidence: PMID 17374501

163. Fatty Acid Beta Oxidation (C16:4->C16:3), Mitochondrial
   H+ + NADPH + 2,4,7,10-Hexadecatetraenoyl Coenzyme A → NADP+ + 3,7,10-Hexadecatrienoyl Coenzyme A  (mitochondria)
   Genes: DECR1
   Evidence: PMID 7818482

164. Isomerization (C16:3), Mitochondrial
   3,7,10-Hexadecatrienoyl Coenzyme A → 2,7,10-Hexadecatrienoyl Coenzyme A  (mitochondria)
   Genes: ECI1
   Evidence: PMID 15351645

165. Fatty Acid Beta Oxidation (C16:3->C14:2), Mitochondrial
   CoA + H2O + NAD+ + 2,7,10-Hexadecatrienoyl Coenzyme A → acetyl-CoA + H+ + NADH + 5,8-Tetradecadienoyl Coenzyme A  (mitochondria)
   Genes: HADHA and HADHB
   Evidence: PMID 20195903, 20490924, 17143551

166. Fatty Acid Beta Oxidation (C14:2->C12:2), Mitochondrial
   CoA + FAD + H2O + NAD+ + 5,8-Tetradecadienoyl Coenzyme A → acetyl-CoA + FADH2 + H+ + NADH + 3,6-Dodecadienoyl Coenzyme A  (mitochondria)
   Genes: ACADVL and HADHA and HADHB
   Evidence: PMID 20195903, 20490924, 17143551

167. Isomerization (C12:2), Mitochondrial
   3,6-Dodecadienoyl Coenzyme A → 2,6-Dodecadienoyl Coenzyme A  (mitochondria)
   Genes: ECI1
   Evidence: PMID 15351645

168. Fatty Acid Beta Oxidation (C12:2->C10:1), Mitochondrial
   CoA + H2O + NAD+ + 2,6-Dodecadienoyl Coenzyme A → 4-cis-decenoyl-CoA + acetyl-CoA + H+ + NADH  (mitochondria)
   Genes: ECHS1 and HADH and ACAA2
   Evidence: PMID 20195903, 20490924, 17143551

169. Acyl Coenzyme A Oxidase, EC 1.3.3.6
   4-cis-decenoyl-CoA + O2 → 2-trans-4-cis-decadienoyl-CoA + H2O2  (mitochondria)
   Genes: ACOX1
   Evidence: PMID 11356164, 7775433 Closed in the default model.

170. Reduction (C10:2->C10:1), Mitochondrial
   2-trans-4-cis-decadienoyl-CoA + H+ + NADPH → NADP+ + trans-3-decenoyl-CoA  (mitochondria)
   Genes: DECR1
   Evidence: PMID 7818482

171. Beta Oxidation Fatty Acid, EC 4.2.1.74
   (8Z,11Z,14Z,17Z)-eicosatetraenoyl-CoA + CoA + FAD + H2O + NAD+ → (6Z,9Z,12Z,15Z)-octadecatetraenoyl-CoA + acetyl-CoA + FADH2 + H+ + NADH  (mitochondria)
   Genes: ACADM or ACADS Closed in the default model.

172. Beta Oxidation of Fatty Acid, EC 4.2.1.74
   (6Z,9Z,12Z,15Z)-octadecatetraenoyl-CoA + 5 CoA + FAD + 5 H2O + 5 NAD+ → 5 acetyl-CoA + FADH2 + 5 H+ + 5 NADH + octanoyl-CoA  (mitochondria)
   Genes: ACADM or ACADS Closed in the default model.

173. Fatty Acid Beta Oxidation (C18:4->C16:4), Mitochondrial
   (6Z,9Z,12Z,15Z)-octadecatetraenoyl-CoA + CoA + FAD + H2O + NAD+ → acetyl-CoA + FADH2 + H+ + NADH + 4,7,10,13-Hexadecatetraenoyl Coenzyme A  (mitochondria)
   Genes: ACADVL and HADHA and HADHB
   Evidence: PMID 20195903, 20490924, 17143551

174. Fatty Acid Beta Oxidation (C16:4->C16:5), Mitochondrial
   FAD + 4,7,10,13-Hexadecatetraenoyl Coenzyme A → FADH2 + 2,4,7,10,13-Hexadecapentaenoyl Coenzyme A  (mitochondria)
   Genes: ACADVL
   Evidence: PMID 17374501

175. Fatty Acid Beta Oxidation (C16:5->C16:4), Mitochondrial
   H+ + NADPH + 2,4,7,10,13-Hexadecapentaenoyl Coenzyme A → NADP+ + 3,7,10,13-Hexadecatetraenoyl Coenzyme A  (mitochondria)
   Genes: DECR1
   Evidence: PMID 7818482

176. Isomerization (C16:4), Mitochondrial
   3,7,10,13-Hexadecatetraenoyl Coenzyme A → 2,7,10,13-Hexadecatetraenoyl Coenzyme A  (mitochondria)
   Genes: ECI1
   Evidence: PMID 15351645

177. Fatty Acid Beta Oxidation (C16:4->C14:3), Mitochondrial
   CoA + H2O + NAD+ + 2,7,10,13-Hexadecatetraenoyl Coenzyme A → acetyl-CoA + H+ + NADH + 5,8,11-Tetradecatrienoyl Coenzyme A  (mitochondria)
   Genes: HADHA and HADHB
   Evidence: PMID 20195903, 20490924, 17143551

178. Beta Oxidation of Long Chain Fatty Acid, EC 4.2.1.74
   (7Z,10Z,13Z,16Z)-docosatetraenoyl-CoA + CoA + FAD + H2O + NAD+ → acetyl-CoA + arachidonyl-CoA + FADH2 + H+ + NADH  (mitochondria)
   Genes: ACADM or ACADS Closed in the default model.

179. Beta Oxidation of Long Chain Fatty Acid, EC 1.3.99.3
   arachidonyl-CoA + 9 CoA + 5 FAD + 9 H2O + 9 NAD+ → 10 acetyl-CoA + 5 FADH2 + 9 H+ + 9 NADH  (mitochondria)
   Genes: ACADM or ACADS
   Evidence: PMID 2565344, 3035565 Closed in the default model.

180. Beta Oxidation of Long Chain Fatty Acid, EC 4.2.1.74
   (4Z,7Z,10Z,13Z,16Z)-docosapentaenoyl-CoA + CoA + H2O + NAD+ + O2 → (5Z,8Z,11Z,14Z,17Z)-eicosapentaenoyl-CoA + acetyl-CoA + H+ + H2O2 + NADH  (mitochondria)
   Genes: ACADM or ACADS Closed in the default model.

181. Beta Oxidation of Fatty Acid, EC 4.2.1.74
   (5Z,8Z,11Z,14Z,17Z)-eicosapentaenoyl-CoA + CoA + H2O + NAD+ → (6Z,9Z,12Z,15Z)-octadecatetraenoyl-CoA + acetyl-CoA + H+ + NADH  (mitochondria)
   Genes: ACADM or ACADS Closed in the default model.

182. Beta Oxidation of Long Chain Fatty Acid, EC 4.2.1.74
   (4Z,7Z,10Z,13Z,16Z,19Z)-docosahexaenoyl-CoA + CoA + H2O + NAD+ → (5Z,8Z,11Z,14Z,17Z)-eicosapentaenoyl-CoA + acetyl-CoA + H+ + NADH  (mitochondria)
   Genes: ACADM or ACADS
   Evidence: PMID 2565344, 3035565 Closed in the default model.

183. Beta Oxidation of Long Chain Fatty Acid, EC 4.2.1.74
   (15Z)-tetracosenoyl-CoA + 3 CoA + 3 H2O + 3 NAD+ + 3 O2 → 3 acetyl-CoA + 3 H+ + 3 H2O2 + 3 NADH + oleoyl-CoA  (peroxisome)
   Genes: (ACAA1 and HSD17B4 and ACOX1) or (ACAA1 and EHHADH and ACOX1) Closed in the default model.

184. Acetyl Coenzyme A C-Acyltransferase, EC 2.3.1.16
   3-oxo-all-cis-6,9,12,15,18-tetracosapentaenoyl-CoA + CoA + 2 H+ ⇌ acetyl-CoA + (7Z,10Z,13Z,16Z)-docosatetraenoyl-CoA  (peroxisome)
   Genes: ACAA1
   Evidence: PMID 11734209

185. Beta Oxidation of Long Chain Fatty Acid, EC 4.2.1.74
   CoA + H2O + NAD+ + O2 + (7Z,10Z,13Z,16Z)-docosatetraenoyl-CoA → acetyl-CoA + arachidonyl-CoA + H+ + H2O2 + NADH  (peroxisome)
   Genes: (ACAA1 and HSD17B4 and ACOX1) or (ACAA1 and EHHADH and ACOX1) Closed in the default model.

186. Palmitoyl Coenzyme A:L-Carnitine O-Palmitoyltransferase, EC 2.3.1.21
   arachidonyl-CoA + L-carnitine → CoA + arachidonyl-carnitine  (peroxisome)
   Genes: CPT1A and CPT2
   Evidence: PMID 1735445, 1988962, 2355017, 6361812, 7892212 Closed in the default model.

187. Beta Oxidation of Long Chain Fatty Acid, EC 4.2.1.74
   (9Z,12Z,15Z,18Z)-tetracosatetraenoyl-CoA + CoA + H2O + NAD+ + O2 → acetyl-CoA + H+ + H2O2 + NADH + (7Z,10Z,13Z,16Z)-docosatetraenoyl-CoA  (peroxisome)
   Genes: (ACAA1 and HSD17B4 and ACOX1) or (ACAA1 and EHHADH and ACOX1) Closed in the default model.

188. Beta Oxidation of Long Chain Fatty Acid, EC 4.2.1.74
   (9Z,12Z,15Z,18Z,21Z)-tetracosapentaenoyl-CoA + CoA + H2O + NAD+ + O2 → acetyl-CoA + H+ + H2O2 + NADH + (7Z,10Z,13Z,16Z,19Z)-docosapentaenoyl-CoA  (peroxisome)
   Genes: (ACAA1 and HSD17B4 and ACOX1) or (ACAA1 and EHHADH and ACOX1) Closed in the default model.

189. Beta Oxidation of Long Chain Fatty Acid, EC 4.2.1.74
   (6Z,9Z,12Z,15Z,18Z)-tetracosapentaenoyl-CoA + CoA + H2O + NAD+ + O2 → (4Z,7Z,10Z,13Z,16Z)-docosapentaenoyl-CoA + acetyl-CoA + H+ + H2O2 + NADH  (peroxisome)
   Genes: (ACAA1 and HSD17B4 and ACOX1) or (ACAA1 and EHHADH and ACOX1) Closed in the default model.

190. Beta Oxidation of Long Chain Fatty Acid, EC 4.2.1.74
   (4Z,7Z,10Z,13Z,16Z)-docosapentaenoyl-CoA + CoA + H2O + NAD+ + O2 → acetyl-CoA + H+ + H2O2 + NADH + (5Z,8Z,11Z,14Z,17Z)-eicosapentaenoyl-CoA  (peroxisome)
   Genes: (ACAA1 and HSD17B4 and ACOX1) or (ACAA1 and EHHADH and ACOX1) Closed in the default model.

191. Beta Oxidation of Long Chain Fatty Acid, EC 4.2.1.74
   CoA + H2O + NAD+ + (5Z,8Z,11Z,14Z,17Z)-eicosapentaenoyl-CoA → acetyl-CoA + H+ + NADH + (6Z,9Z,12Z,15Z)-octadecatetraenoyl-CoA  (peroxisome)
   Genes: (ACAA1 and EHHADH and ACOX1) or (ACAA1 and HSD17B4 and ACOX1) Closed in the default model.

192. Beta Oxidation of Long Chain Fatty Acid, EC 4.2.1.74
   5 CoA + 5 H2O + 5 NAD+ + O2 + (6Z,9Z,12Z,15Z)-octadecatetraenoyl-CoA → 5 acetyl-CoA + 5 H+ + H2O2 + 5 NADH + octanoyl-CoA  (peroxisome)
   Genes: (ACAA1 and HSD17B4 and ACOX1) or (ACAA1 and EHHADH and ACOX1) Closed in the default model.

193. Fatty Acid Beta Oxidation (C8->C6), Peroxisomal
   CoA + H2O + NAD+ + O2 + octanoyl-CoA → acetyl-CoA + H+ + H2O2 + hexanoyl-CoA + NADH  (peroxisome)
   Genes: ACAA1 and EHHADH and HSD17B4 and ACOX1
   Evidence: PMID 11411544 Closed in the default model.

194. Fatty Acid Beta Oxidation (C6->C4), Peroxisomal
   CoA + H2O + hexanoyl-CoA + NAD+ + O2 → acetyl-CoA + butyryl-CoA + H+ + H2O2 + NADH  (peroxisome)
   Genes: ACAA1 and EHHADH and HSD17B4 and ACOX1
   Evidence: PMID 11356164 Closed in the default model.

195. Acylcoa Hydrolase, Peroxisome
   H2O + hexanoyl-CoA → CoA + H+ + Hexanoate (N-C6:0)  (peroxisome) Closed in the default model.

196. Fatty Acid Beta Oxidation (C18:4->C16:4), Peroxisomal
   CoA + H2O + NAD+ + O2 + (6Z,9Z,12Z,15Z)-octadecatetraenoyl-CoA → acetyl-CoA + H+ + H2O2 + NADH + 4,7,10,13-Hexadecatetraenoyl Coenzyme A  (peroxisome)
   Genes: ACAA1 and EHHADH and HSD17B4 and ACOX1
   Evidence: PMID 20558530 Closed in the default model.

197. Fatty Acid Beta Oxidation (C16:4->C16:5), Peroxisomal
   O2 + 4,7,10,13-Hexadecatetraenoyl Coenzyme A → H2O2 + 2,4,7,10,13-Hexadecapentaenoyl Coenzyme A  (peroxisome)
   Genes: ACOX1
   Evidence: PMID 18536048, 17458872 Closed in the default model.

198. Fatty Acid Beta Oxidation (C16:5->C16:4), Peroxisomal
   H+ + NADPH + 2,4,7,10,13-Hexadecapentaenoyl Coenzyme A → NADP+ + 3,7,10,13-Hexadecatetraenoyl Coenzyme A  (peroxisome)
   Genes: DECR2
   Evidence: PMID 11514237 Closed in the default model.

199. Isomerization (C16:4), Peroxisomal
   3,7,10,13-Hexadecatetraenoyl Coenzyme A → 2,7,10,13-Hexadecatetraenoyl Coenzyme A  (peroxisome)
   Genes: EHHADH or ECI2
   Evidence: PMID 1495956, 2303409, 10419495, 3582650 Closed in the default model.

200. Fatty Acid Beta Oxidation (C16:4->C14:3), Peroxisomal
   CoA + H2O + NAD+ + 2,7,10,13-Hexadecatetraenoyl Coenzyme A → acetyl-CoA + H+ + NADH + 5,8,11-Tetradecatrienoyl Coenzyme A  (peroxisome)
   Genes: ACAA1 and EHHADH and HSD17B4
   Evidence: PMID 7876265, 20558530 Closed in the default model.

201. Fatty Acid Beta Oxidation (C14:3->C12:3), Peroxisomal
   CoA + H2O + NAD+ + O2 + 5,8,11-Tetradecatrienoyl Coenzyme A → acetyl-CoA + H+ + H2O2 + NADH + 3,6,9-Dodecatrienoyl Coenzyme A  (peroxisome)
   Genes: ACAA1 and EHHADH and HSD17B4 and ACOX1
   Evidence: PMID 20558530 Closed in the default model.

202. Isomerization (C12:3), Peroxisomal
   3,6,9-Dodecatrienoyl Coenzyme A → 2,6,9-Dodecatrienoyl Coenzyme A  (peroxisome)
   Genes: EHHADH or ECI2
   Evidence: PMID 1495956, 2303409, 10419495, 3582650 Closed in the default model.

203. Fatty Acid Beta Oxidation (C12:3->C10:2), Peroxisomal
   CoA + H2O + NAD+ + 2,6,9-Dodecatrienoyl Coenzyme A → acetyl-CoA + H+ + NADH + 4,7-Decadienoyl Coenzyme A  (peroxisome)
   Genes: ACAA1 and EHHADH and HSD17B4
   Evidence: PMID 20558530, 20064629 Closed in the default model.

204. Fatty Acid Beta Oxidation (C10:2->C10:3), Peroxisomal
   O2 + 4,7-Decadienoyl Coenzyme A → H2O2 + 2,4,7-Decatrienoyl Coenzyme A  (peroxisome)
   Genes: ACOX1
   Evidence: PMID 18536048, 17458872 Closed in the default model.

205. Fatty Acid Beta Oxidation (C10:3->C10:2), Peroxisomal
   H+ + NADPH + 2,4,7-Decatrienoyl Coenzyme A → NADP+ + 3,7-Decadienoyl Coenzyme A  (peroxisome)
   Genes: DECR2
   Evidence: PMID 11514237 Closed in the default model.

206. Isomerization (C10:2), Peroxisomal
   3,7-Decadienoyl Coenzyme A → 2,7-Decadienoyl Coenzyme A  (peroxisome)
   Genes: EHHADH or ECI2
   Evidence: PMID 1495956, 2303409, 10419495, 3582650 Closed in the default model.

207. Fatty Acid Beta Oxidation (C10:2->C8:1), Peroxisomal
   CoA + H2O + NAD+ + 2,7-Decadienoyl Coenzyme A → acetyl-CoA + H+ + NADH + 5-Octenoyl Coenzyme A  (peroxisome)
   Genes: ACAA1 and EHHADH and HSD17B4
   Evidence: PMID 20558530 Closed in the default model.

208. Fatty Acid Beta Oxidation (C8:1->C6:1), Peroxisomal
   CoA + H2O + NAD+ + O2 + 5-Octenoyl Coenzyme A → acetyl-CoA + H+ + H2O2 + NADH + 3-Hexenoyl Coenzyme A  (peroxisome)
   Genes: ACAA1 and EHHADH and HSD17B4 and ACOX1
   Evidence: PMID 20558530 Closed in the default model.

209. Isomerization (C6:1), Peroxisomal
   3-Hexenoyl Coenzyme A → (2E)-hexenoyl-CoA  (peroxisome)
   Genes: EHHADH or ECI2
   Evidence: PMID 1495956, 2303409, 10419495, 3582650 Closed in the default model.

210. Fatty Acid Beta Oxidation (C6:1->C4:0), Peroxisomal
   (2E)-hexenoyl-CoA + CoA + H2O + NAD+ → acetyl-CoA + butyryl-CoA + H+ + NADH  (peroxisome)
   Genes: ACAA1 and EHHADH and HSD17B4
   Evidence: PMID 20064629 Closed in the default model.

211. Fatty Acid Beta Oxidation (C22:5->C22:6), Peroxisomal
   (4Z,7Z,10Z,13Z,16Z)-docosapentaenoyl-CoA + O2 → H2O2 + 2,4,7,10,13,16-Docosahexenoyl Coenzyme A  (peroxisome)
   Genes: ACOX1
   Evidence: PMID 18536048, 17458872 Closed in the default model.

212. Fatty Acid Beta Oxidation (C22:6->C22:5), Peroxisomal
   H+ + NADPH + 2,4,7,10,13,16-Docosahexenoyl Coenzyme A → NADP+ + 3,7,10,13,16-Docosapentenoyl Coenzyme A  (peroxisome)
   Genes: DECR2
   Evidence: PMID 11514237 Closed in the default model.

213. Isomerization (C22:5), Peroxisomal
   3,7,10,13,16-Docosapentenoyl Coenzyme A → 2,7,10,13,16-Docosapentenoyl Coenzyme A  (peroxisome)
   Genes: EHHADH or ECI2
   Evidence: PMID 1495956, 2303409, 10419495, 3582650 Closed in the default model.

214. Fatty Acid Beta Oxidation (C22:5->C20:4), Peroxisomal
   CoA + H2O + NAD+ + 2,7,10,13,16-Docosapentenoyl Coenzyme A → acetyl-CoA + H+ + NADH + 5,8,11,14-Eicosatetraenoyl Coenzyme A  (peroxisome)
   Genes: ACAA1 and EHHADH and HSD17B4
   Evidence: PMID 20064629 Closed in the default model.

215. Fatty Acid Beta Oxidation (C20:4->C20:5), Peroxisomal
   O2 + 5,8,11,14-Eicosatetraenoyl Coenzyme A → H2O2 + 2,5,8,11,14-Eicosapentaenoyl Coenzyme A  (peroxisome)
   Genes: ACOX1
   Evidence: PMID 18536048, 17458872 Closed in the default model.

216. Fatty Acid Beta Oxidation (C20:5->C18:4), Peroxisomal
   CoA + H2O + NAD+ + 2,5,8,11,14-Eicosapentaenoyl Coenzyme A → acetyl-CoA + H+ + NADH + 3,6,9,12-Octadecatetraenoyl Coenzyme A  (peroxisome)
   Genes: ACAA1 and EHHADH and HSD17B4
   Evidence: PMID 20064629 Closed in the default model.

217. Isomerization (C18:4), Peroxisomal
   3,6,9,12-Octadecatetraenoyl Coenzyme A → 2,6,9,12-Octadecatetraenoyl Coenzyme A  (peroxisome)
   Genes: EHHADH or ECI2
   Evidence: PMID 1495956, 2303409, 10419495, 3582650 Closed in the default model.

218. Fatty Acid Beta Oxidation (C18:4->C16:3), Peroxisomal
   CoA + H2O + NAD+ + 2,6,9,12-Octadecatetraenoyl Coenzyme A → acetyl-CoA + H+ + NADH + 4,7,10-Hexadecatrienoyl Coenzyme A  (peroxisome)
   Genes: ACAA1 and EHHADH and HSD17B4
   Evidence: PMID 20064629 Closed in the default model.

219. Fatty Acid Beta Oxidation (C16:3->C16:4), Peroxisomal
   O2 + 4,7,10-Hexadecatrienoyl Coenzyme A → H2O2 + 2,4,7,10-Hexadecatetraenoyl Coenzyme A  (peroxisome)
   Genes: ACOX1
   Evidence: PMID 18536048, 17458872 Closed in the default model.

220. Fatty Acid Beta Oxidation (C16:4->C16:3), Peroxisomal
   H+ + NADPH + 2,4,7,10-Hexadecatetraenoyl Coenzyme A → NADP+ + 3,7,10-Hexadecatrienoyl Coenzyme A  (peroxisome)
   Genes: DECR2
   Evidence: PMID 11514237 Closed in the default model.

221. Isomerization (C16:3), Peroxisomal
   3,7,10-Hexadecatrienoyl Coenzyme A → 2,7,10-Hexadecatrienoyl Coenzyme A  (peroxisome)
   Genes: EHHADH or ECI2
   Evidence: PMID 1495956, 2303409, 10419495, 3582650 Closed in the default model.

222. Fatty Acid Beta Oxidation (C16:3->C14:2), Peroxisomal
   CoA + H2O + NAD+ + 2,7,10-Hexadecatrienoyl Coenzyme A → acetyl-CoA + H+ + NADH + 5,8-Tetradecadienoyl Coenzyme A  (peroxisome)
   Genes: ACAA1 and EHHADH and HSD17B4
   Evidence: PMID 20558530 Closed in the default model.

223. Fatty Acid Beta Oxidation (C14:2->C12:2), Peroxisomal
   CoA + H2O + NAD+ + O2 + 5,8-Tetradecadienoyl Coenzyme A → acetyl-CoA + H+ + H2O2 + NADH + 3,6-Dodecadienoyl Coenzyme A  (peroxisome)
   Genes: ACAA1 and EHHADH and HSD17B4 and ACOX1
   Evidence: PMID 20558530 Closed in the default model.

224. Isomerization (C12:2), Peroxisomal
   3,6-Dodecadienoyl Coenzyme A → 2,6-Dodecadienoyl Coenzyme A  (peroxisome)
   Genes: EHHADH or ECI2
   Evidence: PMID 1495956, 2303409, 10419495, 3582650 Closed in the default model.

225. Fatty Acid Beta Oxidation (C12:2->C10:1), Peroxisomal
   CoA + H2O + NAD+ + 2,6-Dodecadienoyl Coenzyme A → 4-cis-decenoyl-CoA + acetyl-CoA + H+ + NADH  (peroxisome)
   Genes: ACAA1 and EHHADH and HSD17B4
   Evidence: PMID 20558530 Closed in the default model.

226. RE1519X, EC 1.3.99.13
   4-cis-decenoyl-CoA + FAD → 2-trans-4-cis-decadienoyl-CoA + FADH2  (peroxisome)
   Genes: ACOX3 or ACOX1
   Evidence: PMID 10407780, 11356167, 8973539 Closed in the default model.

227. Fatty Acid Beta Oxidation (C10:2->C10:1), Peroxisomal
   2-trans-4-cis-decadienoyl-CoA + H+ + NADPH → NADP+ + trans-3-decenoyl-CoA  (peroxisome)
   Genes: DECR2
   Evidence: PMID 11514237 Closed in the default model.

228. Fatty Acid Beta Oxidation (C10:1->C10:2), Peroxisomal
   4-cis-decenoyl-CoA + O2 → 2-trans-4-cis-decadienoyl-CoA + H2O2  (peroxisome)
   Genes: ACOX1
   Evidence: PMID 18536048, 17458872 Closed in the default model.

229. Beta Oxidation of Long Chain Fatty Acid, EC 4.2.1.74
   (6Z,9Z,12Z,15Z,18Z,21Z)-tetracosahexaenoyl-CoA + CoA + H2O + NAD+ + O2 → (4Z,7Z,10Z,13Z,16Z,19Z)-docosahexaenoyl-CoA + acetyl-CoA + H+ + H2O2 + NADH  (peroxisome)
   Genes: (ACAA1 and HSD17B4 and ACOX1) or (ACAA1 and EHHADH and ACOX1) Closed in the default model.

230. Beta Oxidation of Long Chain Fatty Acid, EC 4.2.1.74
   (4Z,7Z,10Z,13Z,16Z,19Z)-docosahexaenoyl-CoA + CoA + H2O + NAD+ → acetyl-CoA + H+ + NADH + (5Z,8Z,11Z,14Z,17Z)-eicosapentaenoyl-CoA  (peroxisome)
   Genes: (ACAA1 and HSD17B4 and ACOX1) or (ACAA1 and EHHADH and ACOX1) Closed in the default model.

231. Beta Oxidation of Long Chain Fatty Acid, EC 4.2.1.74
   CoA + H2O + hexacosanoyl-CoA + NAD+ + O2 → acetyl-CoA + H+ + H2O2 + NADH + tetracosanoyl-CoA  (peroxisome)
   Genes: (ACAA1 and HSD17B4 and ACOX1) or (ACAA1 and EHHADH and ACOX1) Closed in the default model.

232. Beta Oxidation of Long Chain Fatty Acid, EC 4.2.1.74
   2 CoA + 2 H2O + 2 NAD+ + 2 O2 + tetracosanoyl-CoA → 2 acetyl-CoA + eicosanoyl-CoA + 2 H+ + 2 H2O2 + 2 NADH  (peroxisome)
   Genes: (ACAA1 and HSD17B4 and ACOX1) or (ACAA1 and EHHADH and ACOX1) Closed in the default model.

233. Beta Oxidation of Long Chain Fatty Acid, EC 4.2.1.74
   CoA + eicosanoyl-CoA + H2O + NAD+ + O2 → acetyl-CoA + H+ + H2O2 + NADH + stearoyl-CoA  (peroxisome)
   Genes: (ACAA1 and HSD17B4 and ACOX1) or (ACAA1 and EHHADH and ACOX1) Closed in the default model.

234. Beta Oxidation of Long Chain Fatty Acid, EC 2.3.1.16
   CoA + H2O + NAD+ + O2 + stearoyl-CoA → acetyl-CoA + H+ + H2O2 + NADH + palmitoyl-CoA  (peroxisome)
   Genes: (ACAA1 and HSD17B4 and ACOX1) or (ACAA1 and EHHADH and ACOX1) Closed in the default model.

235. Beta Oxidation of Long Chain Fatty Acid, EC 4.2.1.74
   4 CoA + 4 H2O + 4 NAD+ + 4 O2 + palmitoyl-CoA → 4 acetyl-CoA + 4 H+ + 4 H2O2 + 4 NADH + octanoyl-CoA  (peroxisome)
   Genes: (ACAA1 and HSD17B4 and ACOX1) or (ACAA1 and EHHADH and ACOX1) Closed in the default model.

236. Palmitoyl Coenzyme A:L-Carnitine O-Palmitoyltransferase, EC 2.3.1.21
   L-carnitine + palmitoyl-CoA → CoA + L-palmitoylcarnitine  (peroxisome)
   Genes: CPT1A and CPT2
   Evidence: PMID 1735445, 1988962, 2355017, 6361812, 7892212 Closed in the default model.

237. Fatty Acid Beta Oxidation (C16->C14), Peroxisomal
   CoA + H2O + NAD+ + O2 + palmitoyl-CoA → acetyl-CoA + H+ + H2O2 + myristoyl-CoA + NADH  (peroxisome)
   Genes: ACAA1 and EHHADH and HSD17B4 and ACOX1
   Evidence: PMID 11411544, 7876265 Closed in the default model.

238. Fatty Acid Beta Oxidation (C14->C12), Peroxisomal
   CoA + H2O + myristoyl-CoA + NAD+ + O2 → acetyl-CoA + H+ + H2O2 + lauroyl-CoA + NADH  (peroxisome)
   Genes: ACAA1 and EHHADH and HSD17B4 and ACOX1
   Evidence: PMID 11411544 Closed in the default model.

239. Fatty Acid Beta Oxidation (C12->C10), Peroxisomal
   CoA + H2O + lauroyl-CoA + NAD+ + O2 → acetyl-CoA + decanoyl-CoA + H+ + H2O2 + NADH  (peroxisome)
   Genes: ACAA1 and EHHADH and HSD17B4 and ACOX1
   Evidence: PMID 11411544

240. Fatty Acid Beta Oxidation (C10->C8), Peroxisomal
   CoA + decanoyl-CoA + H2O + NAD+ + O2 → acetyl-CoA + H+ + H2O2 + NADH + octanoyl-CoA  (peroxisome)
   Genes: ACAA1 and EHHADH and HSD17B4 and ACOX1
   Evidence: PMID 11411544

241. Fatty Acid Beta Oxidation (C24->C22), Peroxisomal
   CoA + H2O + NAD+ + O2 + tetracosanoyl-CoA → acetyl-CoA + docosanoyl-CoA + H+ + H2O2 + NADH  (peroxisome)
   Genes: ACAA1 and EHHADH and HSD17B4 and ACOX1
   Evidence: PMID 2117919 Closed in the default model.

242. Fatty Acid Beta Oxidation (C22->C20), Peroxisomal
   CoA + docosanoyl-CoA + H2O + NAD+ + O2 → acetyl-CoA + eicosanoyl-CoA + H+ + H2O2 + NADH  (peroxisome)
   Genes: ACAA1 and EHHADH and HSD17B4 and ACOX1
   Evidence: PMID 11124748 Closed in the default model.

243. Heptadecanoate Transport into the Mitochondria, EC 1.1.1.88
   heptadecanoylcarnitine [cytosol] → heptadecanoylcarnitine [mitochondria]
   Genes: SLC25A20
   Evidence: PMID 14598172 Closed in the default model.

244. Lecithin-Cholesterol Acyltransferase, EC 2.3.1.43
   cholesterol + PC-LD pool → cholesterol-ester pool + 2-lysolecithin pool  (extracellular)
   Genes: LCAT
   Evidence: PMID 11435418, 11966470

245. Transport into the Mitochondria (Carnitine), EC 4.4.1.5
   (6Z,9Z)-octadecadienoylcarnitine [cytosol] → (6Z,9Z)-octadecadienoylcarnitine [mitochondria]
   Genes: SLC25A20 Closed in the default model.

246. Transport into the Mitochondria (Carnitine)
   linoleic-carnitine [cytosol] → linoleic-carnitine [mitochondria]
   Genes: SLC25A20 Closed in the default model.

247. Transport into the Mitochondria (Carnitine)
   gamma-linolenoylcarnitine [cytosol] → gamma-linolenoylcarnitine [mitochondria]
   Genes: SLC25A20 Closed in the default model.

248. Transport into the Cytosol from Peroxisome (Carnitine)
   O-propanoylcarnitine [peroxisome] → O-propanoylcarnitine [cytosol]
   Evidence: PMID 7654220 Closed in the default model.

249. Transport into the Mitochondria from Cytosol (Carnitine)
   O-propanoylcarnitine [cytosol] → O-propanoylcarnitine [mitochondria]
   Genes: SLC25A20
   Evidence: PMID 7654220 Closed in the default model.

250. Pentadecanoate Transport into the Mitochondria, EC 4.2.1.17
   pentadecanoylcarnitine [cytosol] → pentadecanoylcarnitine [mitochondria]
   Genes: SLC25A20
   Evidence: PMID 14598172 Closed in the default model.

251. Transport into the Mitochondria (Carnitine), EC 2.4.99.7
   (6Z,9Z,12Z,15Z)-octadecatetraenoylcarnitine [cytosol] → (6Z,9Z,12Z,15Z)-octadecatetraenoylcarnitine [mitochondria]
   Genes: SLC25A20 Closed in the default model.

252. Transport into the Mitochondria (Carnitine)
   (9Z,12Z,15Z,18Z,21Z)-tetracosapentaenoylcarnitine [cytosol] → (9Z,12Z,15Z,18Z,21Z)-tetracosapentaenoylcarnitine [mitochondria]
   Genes: SLC25A20 Closed in the default model.

253. Carnitine Transferase
   CoA + (9Z,12Z,15Z,18Z,21Z)-tetracosapentaenoylcarnitine → L-carnitine + (9Z,12Z,15Z,18Z,21Z)-tetracosapentaenoyl-CoA  (mitochondria)
   Genes: CPT2 Closed in the default model.

254. Transport into the Mitochondria (Carnitine), EC 3.6.1.15
   (6Z,9Z,12Z,15Z,18Z)-tetracosapentaenoylcarnitine [cytosol] → (6Z,9Z,12Z,15Z,18Z)-tetracosapentaenoylcarnitine [mitochondria]
   Genes: SLC25A20 Closed in the default model.

255. Carnitine Transferase
   CoA + (6Z,9Z,12Z,15Z,18Z)-tetracosapentaenoylcarnitine → L-carnitine + (6Z,9Z,12Z,15Z,18Z)-tetracosapentaenoyl-CoA  (mitochondria)
   Genes: CPT2 Closed in the default model.

256. Transport into the Mitochondria (Carnitine)
   (9Z,12Z,15Z,18Z)-tetracosatetraenoylcarnitine [cytosol] → (9Z,12Z,15Z,18Z)-tetracosatetraenoylcarnitine [mitochondria]
   Genes: SLC25A20 Closed in the default model.

257. Carnitine Transferase, EC 3.6.1.15
   CoA + (9Z,12Z,15Z,18Z)-tetracosatetraenoylcarnitine → L-carnitine + (9Z,12Z,15Z,18Z)-tetracosatetraenoyl-CoA  (mitochondria)
   Genes: CPT2 Closed in the default model.

258. Transport into the Mitochondria (Carnitine), EC 1.11.1.7
   (5Z,8Z,11Z,14Z,17Z)-eicosapentaenoylcarnitine [cytosol] → (5Z,8Z,11Z,14Z,17Z)-eicosapentaenoylcarnitine [mitochondria]
   Genes: SLC25A20 Closed in the default model.

259. Transport into the Mitochondria (Carnitine), EC 2.7.1.28
   tetradecenoylcarnitine(5) [cytosol] → tetradecenoylcarnitine(5) [mitochondria]
   Genes: SLC25A20 Closed in the default model.

260. Palmitoyl Coenzyme A:L-Carnitine O-Palmitoyltransferase, EC 2.3.1.21
   L-carnitine + linoleoyl-CoA → CoA + linoleic-carnitine  (peroxisome)
   Genes: CPT1A and CPT2
   Evidence: PMID 1735445, 1988962, 2355017, 6361812, 7892212 Closed in the default model.

261. Long-Chain-Fatty-Acid---Coa Ligase, EC 6.2.1.3
   ATP + CoA + palmitolate → AMP + PPi + (2E)-hexadecenoyl-CoA  (endoplasmic reticulum)
   Genes: ACSL4 or ACSL3 or ACSBG2 or SLC27A2 or ACSL1 or ACSL6 or ACSL5
   Evidence: PMID 8584017 Closed in the default model.

262. Long-Chain-Fatty-Acid---Coa Ligase, EC 6.2.1.3
   ATP + CoA + palmitolate → AMP + PPi + (2E)-hexadecenoyl-CoA  (cytosol)
   Genes: ACSL4 or ACSL3 or ACSBG2 or SLC27A2 or ACSL1 or ACSL6 or ACSL5
   Evidence: PMID 8584017 Closed in the default model.

263. Long-Chain-Fatty-Acid---Coa Ligase, EC 6.2.1.3
   ATP + CoA + 8 H+ + stearidonic acid → AMP + PPi + stearoyl-CoA  (endoplasmic reticulum)
   Genes: ACSL4 or ACSL3 or ACSBG2 or SLC27A2 or ACSL1 or ACSL6 or ACSL5
   Evidence: PMID 8584017 Closed in the default model.

264. Long-Chain-Fatty-Acid---Coa Ligase, EC 6.2.1.3
   ATP + CoA + linolenate → AMP + gamma-linolenoyl-CoA + PPi  (endoplasmic reticulum)
   Genes: ACSL4 or ACSL3 or ACSBG2 or SLC27A2 or ACSL1 or ACSL6 or ACSL5
   Evidence: PMID 8584017 Closed in the default model.

265. Long-Chain-Acyl Coenzyme A Dehydrogenase, EC 2.3.1.86
   3-oxooleoyl-CoA + CoA → acetyl-CoA + palmitoleoyl-CoA  (mitochondria)
   Genes: (HADHB and ACAA2) or (ACAA1 and HADHB) Closed in the default model.

266. RE1516X, EC 1.3.99.13
   FAD + linoleoyl-CoA → FADH2 + trans,cis,cis-2,9,12-octadecatrienoyl-CoA  (peroxisome)
   Genes: ACOX3 or ACOX1
   Evidence: PMID 10407780, 11356167, 8973539 Closed in the default model.

267. RE1517X, EC 1.3.99.13
   cis,cis-palmito-7,10-dienoyl-CoA + FAD → FADH2 + trans,cis,cis-2,7,10-hexadecatrienoyl-CoA  (peroxisome)
   Genes: ACOX3 or ACOX1
   Evidence: PMID 10407780, 11356167, 8973539 Closed in the default model.

268. RE1518X, EC 1.3.99.13
   cis,cis-myristo-5,8-dienoyl-CoA + FAD → FADH2 + trans-2-cis,cis-5,8-tetradecatrienoyl-CoA  (peroxisome)
   Genes: ACOX3 or ACOX1
   Evidence: PMID 10407780, 11356167, 8973539 Closed in the default model.

269. Long-Chain-Fatty-Acid- Coenzyme A Ligase, EC 6.2.1.3
   ATP + CoA + palmitolate → AMP + palmitoleoyl-CoA + PPi  (mitochondria)
   Genes: ACSL4 or ACSL3 or ACSL1 or ACSL6 or ACSL5
   Evidence: PMID 10479480, 9784915 Closed in the default model.

270. RE2913X, EC 1.3.99.3
   FAD + palmitoleoyl-CoA → FADH2 + trans,cis-hexadeca-2,9-dienoyl-CoA  (peroxisome)
   Genes: ACOX3 or ACOX1
   Evidence: PMID 1047780, 11135616, 8973539 Closed in the default model.

271. RE2914X, EC 1.3.99.3
   (7Z)-tetradecenoyl-CoA + FAD → FADH2 + trans,cis-myristo-2,7-dienoyl-CoA  (peroxisome)
   Genes: ACOX3 or ACOX1
   Evidence: PMID 1047780, 11135616, 8973539 Closed in the default model.

272. Acyl Coenzyme A Oxidase, EC 1.3.3.6
   cis,cis-myristo-5,8-dienoyl-CoA + O2 → H2O2 + trans-2-cis,cis-5,8-tetradecatrienoyl-CoA  (mitochondria)
   Genes: ACOX1
   Evidence: PMID 10407780, 7775433 Closed in the default model.

273. Dodecenoyl Coenzyme A Isomerase, EC 5.3.3.8
   trans-2-cis,cis-5,8-tetradecatrienoyl-CoA ⇌ (3E,5Z,8Z)-Tetradecatrienoyl Coenzyme A  (mitochondria)
   Genes: EHHADH or ECI1 or ECI2
   Evidence: PMID 10407780, 7775433

274. RE3000M, EC 2.3.1.16
   (3E,5Z,8Z)-Tetradecatrienoyl Coenzyme A ⇌ Trans-2-Cis,Cis-4,8-Tetradecatrienoyl Coenzyme A  (mitochondria)
   Genes: ECH1
   Evidence: PMID 10407780, 7775433

275. 2,4-Dienoyl Coenzyme A Reductase (NADPH), EC 1.3.1.34
   H+ + NADPH + Trans-2-Cis,Cis-4,8-Tetradecatrienoyl Coenzyme A ⇌ NADP+ + Trans-3-Cis-8-Tetradecadienoyl Coenzyme A  (mitochondria)
   Genes: DECR1
   Evidence: PMID 10407780, 7775433

276. Dodecenoyl Coenzyme A Isomerase, EC 5.3.3.8
   Trans-2-Cis-8-Tetradecadienoyl Coenzyme A ⇌ Trans-3-Cis-8-Tetradecadienoyl Coenzyme A  (mitochondria)
   Genes: EHHADH or ECI1 or ECI2
   Evidence: PMID 10407780, 7775433

277. Enoyl Coenzyme A Hydratase, EC 4.2.1.17
   H2O + Trans-2-Cis-8-Tetradecadienoyl Coenzyme A ⇌ (3S)-3-Hydroxy-Cis-8-Tetradecenoyl Coenzyme A  (mitochondria)
   Genes: HADHA or EHHADH or ECHS1 or HADHB
   Evidence: PMID 10407780, 7775433

278. 3-Hydroxyacyl Coenzyme A Dehydrogenase, EC 1.1.1.35
   NAD+ + (3S)-3-Hydroxy-Cis-8-Tetradecenoyl Coenzyme A ⇌ H+ + NADH + 3-Oxo-Cis-8-Tetradecenoyl Coenzyme A  (mitochondria)
   Genes: HSD17B10 or EHHADH or HSD17B4 or HADH
   Evidence: PMID 10407780, 7775433

279. Phytanate- Coenzyme A Ligase, EC 6.2.1.24
   ATP + CoA + phytanic acid → AMP + PPi + 3(S)-Phytanoyl Coenzyme A  (peroxisome)
   Genes: SLC27A2
   Evidence: PMID 11356164 Closed in the default model.

280. Phytanoyl Coenzyme A Dioxygenase, EC 1.14.11.18
   AKG + O2 + 3(S)-Phytanoyl Coenzyme A → CO2 + succinate + 3(S)-2-Hydroxyphytanoyl Coenzyme A  (peroxisome)
   Genes: PHYH
   Evidence: PMID 8954107 Closed in the default model.

281. RE3072X, EC 1.2.1.3
   3(S)-2-Hydroxyphytanoyl Coenzyme A → 2(S)-pristanal + formyl-CoA  (peroxisome)
   Genes: HACL1
   Evidence: PMID 10468558 Closed in the default model.

282. Long-Chain-Aldehyde Dehydrogenase, EC 1.2.1.48
   2(S)-pristanal + H2O + NAD+ ⇌ 2 H+ + NADH + pristanic acid  (peroxisome)
   Evidence: PMID 11356164, 9662422

283. Long-Chain-Fatty-Acid- Coenzyme A Ligase, EC 6.2.1.3
   ATP + CoA + pristanic acid ⇌ (2S)-pristanoyl-CoA + AMP + PPi  (peroxisome)
   Genes: ACSL4 or ACSL3 or SLC27A2 or ACSL1 or ACSL6 or ACSL5
   Evidence: PMID 11060359, 11356164

284. Fatty Acid Activation (C15), Peroxisomal
   ATP + CoA + pristanic acid → AMP + PPi + Pristanoyl Coenzyme A  (peroxisome)
   Genes: SLC27A2
   Evidence: PMID 11591435, 10198260 Closed in the default model.

285. Peroxisomal Lumped Long Chain Fatty Acid Oxidation, EC 3.1.4.17
   3 CoA + 3 H2O + 3 NAD+ + 2 O2 + Pristanoyl Coenzyme A → acetyl-CoA + 5 H+ + 2 H2O2 + 3 NADH + 2 propanoyl-CoA + 4,8-Dimethylnonanoyl Coenzyme A  (peroxisome)
   Genes: ACAA1 and ACOX3 and EHHADH and HSD17B4
   Evidence: PMID 11591435, 12814641, 15599942, 1679347, 7487879, 8188243

286. Carnitine Dimethyl Nonanoyl Transferase, Revsible, Peroxisomal, EC 2.3.1.7
   L-carnitine + 4,8-Dimethylnonanoyl Coenzyme A ⇌ CoA + 4,8-dimethylnonanoylcarnitine  (peroxisome)
   Genes: CROT or CRAT
   Evidence: PMID 15464416, 7829107

287. Peroxisomal Acyl Coenzyme A Thioesterase
   H2O + Pristanoyl Coenzyme A → CoA + H+ + pristanic acid  (peroxisome)
   Genes: ACOT2
   Evidence: PMID 10944470

288. Fatty Acid Beta Oxidation (C15Br->C13Br), Peroxisomal
   CoA + H2O + NAD+ + O2 + Pristanoyl Coenzyme A → 4,8,12-trimethyltridecanoyl-CoA + H+ + H2O2 + NADH + propanoyl-CoA  (peroxisome)
   Genes: ACAA1 and ACOX3 and EHHADH and HSD17B4
   Evidence: PMID 11591435

289. Fatty Acid Beta Oxidation (C13Br->C11Br), Peroxisomal
   4,8,12-trimethyltridecanoyl-CoA + CoA + H2O + NAD+ + O2 → acetyl-CoA + H+ + H2O2 + NADH + 2,6,10-Trimethyl Undecanoyl Coenzyme A  (peroxisome)
   Genes: ACAA1 and ACOX3 and EHHADH and HSD17B4
   Evidence: PMID 11591435

290. Fatty Acid Beta Oxidation (C11Br->C9Br), Peroxisomal
   CoA + H2O + NAD+ + O2 + 2,6,10-Trimethyl Undecanoyl Coenzyme A → H+ + H2O2 + NADH + propanoyl-CoA + 4,8-Dimethylnonanoyl Coenzyme A  (peroxisome)
   Genes: ACAA1 and ACOX3 and EHHADH and HSD17B4
   Evidence: PMID 11591435

291. RE3110R, EC 3.3.2.9
   (6Z,9Z,12Z,15Z)-octadecatetraenoyl-CoA + H+ + malonyl-CoA → CO2 + CoA + 3-keto-eicosa-8,11,14,17-all-cis-tetraenoyl-CoA  (endoplasmic reticulum)
   Genes: ELOVL5 or ELOVL1 or ELOVL6 or ELOVL2
   Evidence: PMID 10970790

292. RE3112R, EC 3.1.3.59
   H+ + NADPH + 3-keto-eicosa-8,11,14,17-all-cis-tetraenoyl-CoA ⇌ NADP+ + 3(S)-hydroxy-all-cis-8,11,14,17-eicosatetraenoyl-CoA  (endoplasmic reticulum)
   Genes: ELOVL1
   Evidence: PMID 10970790

293. RE3113R
   3(S)-hydroxy-all-cis-8,11,14,17-eicosatetraenoyl-CoA ⇌ H2O + eicosa-(2E,8Z,11Z,14Z,17Z)-pentaenoyl-CoA  (endoplasmic reticulum)
   Genes: ELOVL1
   Evidence: PMID 10970790

294. RE3106R
   H+ + NADPH + eicosa-(2E,8Z,11Z,14Z,17Z)-pentaenoyl-CoA ⇌ (8Z,11Z,14Z,17Z)-eicosatetraenoyl-CoA + NADP+  (endoplasmic reticulum)
   Genes: ELOVL1
   Evidence: PMID 10970790

295. RE3170R
   (8Z,11Z,14Z,17Z)-eicosatetraenoyl-CoA + H+ + malonyl-CoA → CO2 + CoA + 3-oxo-docosa-10,13,16,19-all-cis-tetraenoyl-CoA  (endoplasmic reticulum)
   Genes: ELOVL5 or ELOVL1 or ELOVL6 or ELOVL2
   Evidence: PMID 10970790

296. RE3171R, EC 6.2.1.3
   H+ + NADPH + 3-oxo-docosa-10,13,16,19-all-cis-tetraenoyl-CoA ⇌ NADP+ + 3(S)-hydroxy-docosa-10,13,16,19-all-cis-tetraenoyl-CoA  (endoplasmic reticulum)
   Genes: ELOVL1
   Evidence: PMID 10970790

297. RE3172R
   3(S)-hydroxy-docosa-10,13,16,19-all-cis-tetraenoyl-CoA ⇌ H2O + trans,cis,cis,cis,cis-2,10,13,16,19-docosapentaenoyl-CoA  (endoplasmic reticulum)
   Genes: ELOVL1
   Evidence: PMID 10970790

298. RE3169R, EC 1.1.1.35
   H+ + NADPH + trans,cis,cis,cis,cis-2,10,13,16,19-docosapentaenoyl-CoA ⇌ 10,13,16,19-docosatetraenoyl-CoA + NADP+  (endoplasmic reticulum)
   Genes: ELOVL1
   Evidence: PMID 10970790

299. RE3174R
   10,13,16,19-docosatetraenoyl-CoA + H+ + malonyl-CoA → CO2 + CoA + 3-oxo-tetracosa-12,15,18,21-all-cis-tetraenoyl-CoA  (endoplasmic reticulum)
   Genes: ELOVL5 or ELOVL1 or ELOVL6 or ELOVL2
   Evidence: PMID 10970790

300. RE3175R
   H+ + NADPH + 3-oxo-tetracosa-12,15,18,21-all-cis-tetraenoyl-CoA ⇌ NADP+ + 3(S)-hydroxy-tetracosa-12,15,18,21-all-cis-tetraenoyl-CoA  (endoplasmic reticulum)
   Genes: ELOVL1
   Evidence: PMID 10970790

301. RE3176R
   3(S)-hydroxy-tetracosa-12,15,18,21-all-cis-tetraenoyl-CoA ⇌ H2O + trans,cis,cis,cis,cis-2,12,15,18,21-tetracosapentaenoyl-CoA  (endoplasmic reticulum)
   Genes: ELOVL1
   Evidence: PMID 10970790

302. RE3173R
   H+ + NADPH + trans,cis,cis,cis,cis-2,12,15,18,21-tetracosapentaenoyl-CoA ⇌ 12,15,18,21-tetracosatetraenoyl-CoA + NADP+  (endoplasmic reticulum)
   Genes: ELOVL1
   Evidence: PMID 10970790

Subsystem: Fatty acid oxidation